AGORA2 Bacteroides fragilis NCTC 9343: Transport, periplasmatic (part 3 of 4)
Organism: Bacteroides fragilis NCTC 9343
636 reactions.

reaction | equation | compartment | EC | gene rule | PMID
GMFL_MI_GLCtex: M1 Glucuronide diffusion extracellular to periplasm | M1 Glucuronide [extracellular space] <=> M1 Glucuronide [periplasm] | several | - | - | -
GMFL_MItex: Gemfibrozil M1 (4-Ring Hydroxylated Metabolite) diffusion extracellular to periplasm | Gemfibrozil M1 (4-Ring Hydroxylated Metabolite) [extracellular space] <=> Gemfibrozil M1 (4-Ring Hydroxylated Metabolite) [periplasm] | several | - | - | -
GMFLtex: Gemfibrozil diffusion extracellular to periplasm | Gemfibrozil [extracellular space] <=> Gemfibrozil [periplasm] | several | - | - | -
GNCORE1tex: GlcNAc-alpha-1,4-Core 1 diffusion extracellular to periplasm | GlcNAc-alpha-1,4-Core 1 [extracellular space] <=> GlcNAc-alpha-1,4-Core 1 [periplasm] | several | - | - | -
GNCORE2tex: GlcNAc-alpha-1,4-Core 2 diffusion extracellular to periplasm | GlcNAc-alpha-1,4-Core 2 [extracellular space] <=> GlcNAc-alpha-1,4-Core 2 [periplasm] | several | - | - | -
GSNtex: Guanosine diffusion extracellular to periplasm | Guanosine [extracellular space] <=> Guanosine [periplasm] | several | - | - | -
GSNt2rpp: Guanosine Transport in via Proton Symport Reversible, periplasmatic | Guanosine [periplasm] + H+ [periplasm] <=> Guanosine [cytosol] + H+ [cytosol] | several | - | - | -
GTACMPtex: glucuronide-thiomethyl-acetaminophen conjugate diffusion extracellular to periplasm | glucuronide-thiomethyl-acetaminophen conjugate [extracellular space] <=> glucuronide-thiomethyl-acetaminophen conjugate [periplasm] | several | - | - | -
H2Otex: Water diffusion extracellular to periplasm | H2O [extracellular space] <=> H2O [periplasm] | several | - | - | -
H2Otpp: H2O Transport via Diffusion, periplasmatic | H2O [periplasm] <=> H2O [cytosol] | several | - | - | -
H2tdpp: hydrogen transport, periplasmatic | Hydrogen [cytosol] <=> Hydrogen [periplasm] | several | - | - | -
H2tex: Hydrogen diffusion extracellular to periplasm | Hydrogen [extracellular space] <=> Hydrogen [periplasm] | several | - | - | -
HC02191tex: lithocholate diffusion extracellular to periplasm | lithocholate [extracellular space] <=> lithocholate [periplasm] | several | - | - | -
LCATpp: Lithocholate exporter, periplasmatic | lithocholate [cytosol] + H+ [cytosol] <=> lithocholate [periplasm] + H+ [periplasm] | several | - | - | -
HG2abcpp: Mercury (Hg+2) ABC transporter, periplasmatic | ATP [cytosol] + H2O [cytosol] + Hg2+ [cytosol] => ADP [cytosol] + H+ [cytosol] + Hg2+ [periplasm] + phosphate [cytosol] | several | - | - | -
HG2tex: Hg2+ diffusion extracellular to periplasm | Hg2+ [extracellular space] <=> Hg2+ [periplasm] | several | - | - | -
HST_37_DIGLCtex: Hesperetin 3,7-Diglucuronide diffusion extracellular to periplasm | Hesperetin 3,7-Diglucuronide [extracellular space] <=> Hesperetin 3,7-Diglucuronide [periplasm] | several | - | - | -
HST_3GLC_7Stex: Hesperetin 3-O-Glucuronide 7-Sulfate diffusion extracellular to periplasm | Hesperetin 3-O-Glucuronide 7-Sulfate [extracellular space] <=> Hesperetin 3-O-Glucuronide 7-Sulfate [periplasm] | several | - | - | -
HST_3_GLCtex: Hesperetin 3-O-Glucuronide (Aglycone Of Hesperidin) diffusion extracellular to periplasm | Hesperetin 3-O-Glucuronide (Aglycone Of Hesperidin) [extracellular space] <=> Hesperetin 3-O-Glucuronide (Aglycone Of Hesperidin) [periplasm] | several | - | - | -
HST_3_Stex: Hesperetin 3-O-Sulfate diffusion extracellular to periplasm | Hesperetin 3-O-Sulfate [extracellular space] <=> Hesperetin 3-O-Sulfate [periplasm] | several | - | - | -
HST_7GLC_3Stex: Hesperetin 7-O-Glucuronide 3-Sulfate diffusion extracellular to periplasm | Hesperetin 7-O-Glucuronide 3-Sulfate [extracellular space] <=> Hesperetin 7-O-Glucuronide 3-Sulfate [periplasm] | several | - | - | -
HST_7_GLCtex: Hesperetin 7-O-Glucuronide (Aglycone Of Hesperidin) diffusion extracellular to periplasm | Hesperetin 7-O-Glucuronide (Aglycone Of Hesperidin) [extracellular space] <=> Hesperetin 7-O-Glucuronide (Aglycone Of Hesperidin) [periplasm] | several | - | - | -
HST_7_Stex: Hesperetin 7-O-Sulfate diffusion extracellular to periplasm | Hesperetin 7-O-Sulfate [extracellular space] <=> Hesperetin 7-O-Sulfate [periplasm] | several | - | - | -
HSTtex: Hesperetin diffusion extracellular to periplasm | Hesperetin [extracellular space] <=> Hesperetin [periplasm] | several | - | - | -
Htex: proton diffusion extracellular to periplasm | H+ [extracellular space] <=> H+ [periplasm] | several | - | - | -
IBUPGLUCtex: ibuprofen acyl glucuronide diffusion extracellular to periplasm | ibuprofen acyl glucuronide [extracellular space] <=> ibuprofen acyl glucuronide [periplasm] | several | - | - | -
IBUP_Stex: ibuprofen-S diffusion extracellular to periplasm | ibuprofen-S [extracellular space] <=> ibuprofen-S [periplasm] | several | - | - | -
IMN_GLCtex: Indomethacin Glucuronide diffusion extracellular to periplasm | Indomethacin Glucuronide [extracellular space] <=> Indomethacin Glucuronide [periplasm] | several | - | - | -
IMNtex: Indomethacin diffusion extracellular to periplasm | Indomethacin [extracellular space] <=> Indomethacin [periplasm] | several | - | - | -
INDOLEtex: Indole diffusion extracellular to periplasm | Indole [extracellular space] <=> Indole [periplasm] | several | - | - | -
INDOLEt2rpp: Indole transport via proton symport, reversible, periplasmatic | H+ [periplasm] + Indole [periplasm] <=> H+ [cytosol] + Indole [cytosol] | several | - | - | -
INStex: Inosine diffusion extracellular to periplasm | Inosine [extracellular space] <=> Inosine [periplasm] | several | - | - | -
INSt2pp: Inosine Transport in via Proton Symport, Reversible, periplasmatic | H+ [periplasm] + Inosine [periplasm] <=> H+ [cytosol] + Inosine [cytosol] | several | - | - | -
INULINtex: Chicory inulin, 30 monosaccharide units (29 fru, 1 glc) on average diffusion extracellular to periplasm | Chicory inulin [extracellular space] <=> Chicory inulin [periplasm] | several | - | - | -
INULINabcpp: Inulin import through ABC transport system, periplasmatic | ATP [cytosol] + H2O [cytosol] + Chicory inulin [periplasm] => ADP [cytosol] + H+ [cytosol] + Chicory inulin [cytosol] + phosphate [cytosol] | several | - | - | -
INV_M1tex: Indanyl Glucuronide M1 diffusion extracellular to periplasm | Indanyl Glucuronide M1 [extracellular space] <=> Indanyl Glucuronide M1 [periplasm] | several | - | - | -
INVtex: Indinavir diffusion extracellular to periplasm | Indinavir [extracellular space] <=> Indinavir [periplasm] | several | - | - | -
ISOBUTtex: Isobutyrate, 2-Methylpropanoate diffusion extracellular to periplasm | Isobutyrate, 2-Methylpropanoate [extracellular space] <=> Isobutyrate, 2-Methylpropanoate [periplasm] | several | - | - | -
ISOBUTt2rpp: Isobutyrate transport via proton symport, periplasmatic | H+ [periplasm] + Isobutyrate, 2-Methylpropanoate [periplasm] <=> H+ [cytosol] + Isobutyrate, 2-Methylpropanoate [cytosol] | several | - | - | -
ISOCAPRtex: Isocaproate diffusion extracellular to periplasm | Isocaproate [extracellular space] <=> Isocaproate [periplasm] | several | - | - | -
ISOCAPRt2rpp: Isocaproate transport via proton symport, periplasmatic | H+ [periplasm] + Isocaproate [periplasm] <=> H+ [cytosol] + Isocaproate [cytosol] | several | - | - | -
ISOSORBIDE_5MN_GLCtex: Isosorbide 5-Mononitrate 2-Beta-D-Glucuronide diffusion extracellular to periplasm | Isosorbide 5-Mononitrate 2-Beta-D-Glucuronide [extracellular space] <=> Isosorbide 5-Mononitrate 2-Beta-D-Glucuronide [periplasm] | several | - | - | -
ISOSORBIDE_5MNtex: Isosorbide 5-Mononitrate  diffusion extracellular to periplasm | Isosorbide 5-Mononitrate [extracellular space] <=> Isosorbide 5-Mononitrate [periplasm] | several | - | - | -
ISOVALtex: Isovalerate, 3-Methylbutanoate diffusion extracellular to periplasm | Isovalerate, 3-Methylbutanoate [extracellular space] <=> Isovalerate, 3-Methylbutanoate [periplasm] | several | - | - | -
ISOVALt2rpp: Isovalerate transport via proton symport, periplasmatic | H+ [periplasm] + Isovalerate, 3-Methylbutanoate [periplasm] <=> H+ [cytosol] + Isovalerate, 3-Methylbutanoate [cytosol] | several | - | - | -
KESTOPTtex: Kestopentaose (4 fru, 1 glc inulin-type fructo-oligosaccharide) diffusion extracellular to periplasm | Kestopentaose (4 fru, 1 glc inulin-type fructo-oligosaccharide) [extracellular space] <=> Kestopentaose (4 fru, 1 glc inulin-type fructo-oligosaccharide) [periplasm] | several | - | - | -
KESTOTTRtex: Kestotetraose (3 fru, 1 glc inulin-type fructo-oligosaccharide) diffusion extracellular to periplasm | Kestotetraose (3 fru, 1 glc inulin-type fructo-oligosaccharide) [extracellular space] <=> Kestotetraose (3 fru, 1 glc inulin-type fructo-oligosaccharide) [periplasm] | several | - | - | -
KESTOtex: Kestose (2 fru, 1 glc inulin-type fructo-oligosaccharide) diffusion extracellular to periplasm | Kestose (2 fru, 1 glc inulin-type fructo-oligosaccharide) [extracellular space] <=> Kestose (2 fru, 1 glc inulin-type fructo-oligosaccharide) [periplasm] | several | - | - | -
KPROFEN_GLCtex: Ketoprofen Glucuronide diffusion extracellular to periplasm | Ketoprofen Glucuronide [extracellular space] <=> Ketoprofen Glucuronide [periplasm] | several | - | - | -
KPROFENtex: Ketoprofen (2-(3-Benzoylphenyl)Propionic Acid) diffusion extracellular to periplasm | Ketoprofen (2-(3-Benzoylphenyl)Propionic Acid) [extracellular space] <=> Ketoprofen (2-(3-Benzoylphenyl)Propionic Acid) [periplasm] | several | - | - | -
LACTLtex: Lactulose diffusion extracellular to periplasm | Lactulose [extracellular space] <=> Lactulose [periplasm] | several | - | - | -
LACTLtpp: Lactulose transport via proton symport, periplasmatic | H+ [periplasm] + Lactulose [periplasm] <=> H+ [cytosol] + Lactulose [cytosol] | several | - | - | -
LAC_Dtex: D-lactate diffusion extracellular to periplasm | D-lactate [extracellular space] <=> D-lactate [periplasm] | several | - | - | -
D_LACt2pp: D-Lactate Transport via Proton Symport, periplasmatic | H+ [periplasm] + D-lactate [periplasm] <=> H+ [cytosol] + D-lactate [cytosol] | several | - | - | -
LAC_Ltex: L-lactate diffusion extracellular to periplasm | L-lactate [extracellular space] <=> L-lactate [periplasm] | several | - | - | -
L_LACt2rpp: L-Lactate Reversible Transport via Proton Symport, periplasmatic | H+ [periplasm] + L-lactate [periplasm] <=> H+ [cytosol] + L-lactate [cytosol] | several | - | - | -
LCTStex: Lactose diffusion extracellular to periplasm | Lactose [extracellular space] <=> Lactose [periplasm] | several | - | - | -
LCTSabcpp: lactose transport via ABC system (import), periplasmatic | ATP [cytosol] + H2O [cytosol] + Lactose [periplasm] => ADP [cytosol] + H+ [cytosol] + Lactose [cytosol] + phosphate [cytosol] | several | - | - | -
LEU_Ltex: L-leucine diffusion extracellular to periplasm | L-leucine [extracellular space] <=> L-leucine [periplasm] | several | - | - | -
LEUt2rpp: L-leucine reversible transport via proton symport, periplasmatic | H+ [periplasm] + L-leucine [periplasm] <=> H+ [cytosol] + L-leucine [cytosol] | several | - | - | -
LST4EXPtex: Losartan-E3174/ losartan-M6 diffusion extracellular to periplasm | Losartan-E3174/ losartan-M6 [extracellular space] <=> Losartan-E3174/ losartan-M6 [periplasm] | several | - | - | -
LSTN1GLUCtex: Losartan-N1-glucuronide diffusion extracellular to periplasm | Losartan-N1-glucuronide [extracellular space] <=> Losartan-N1-glucuronide [periplasm] | several | - | - | -
LSTNM4tex: Losartan-M4 (glucuronide derivative) diffusion extracellular to periplasm | Losartan-M4 (glucuronide derivative) [extracellular space] <=> Losartan-M4 (glucuronide derivative) [periplasm] | several | - | - | -
LSTNM7tex: Losartan-N2-glucuronide / Losartan-M7 diffusion extracellular to periplasm | Losartan-N2-glucuronide / Losartan-M7 [extracellular space] <=> Losartan-N2-glucuronide / Losartan-M7 [periplasm] | several | - | - | -
LSTNtex: Losartan diffusion extracellular to periplasm | Losartan [extracellular space] <=> Losartan [periplasm] | several | - | - | -
LYS_Ltex: L-lysine diffusion extracellular to periplasm | L-lysine [extracellular space] <=> L-lysine [periplasm] | several | - | - | -
LYSt3rpp: L-lysine transport out via proton antiport reversible, periplasmatic | H+ [periplasm] + L-lysine [cytosol] <=> H+ [cytosol] + L-lysine [periplasm] | several | - | - | -
MALTTRtex: maltotriose diffusion extracellular to periplasm | maltotriose [extracellular space] <=> maltotriose [periplasm] | several | - | - | -
MALTTRabcpp: Maltotriose transport via ABC system, periplasmatic | ATP [cytosol] + H2O [cytosol] + maltotriose [periplasm] => ADP [cytosol] + H+ [cytosol] + maltotriose [cytosol] + phosphate [cytosol] | several | 3.6.3 | - | -
MALTtex: Maltose diffusion extracellular to periplasm | Maltose [extracellular space] <=> Maltose [periplasm] | several | - | - | -
MALTabcpp: maltose transport via ABC system, periplasmatic | ATP [cytosol] + H2O [cytosol] + Maltose [periplasm] => ADP [cytosol] + H+ [cytosol] + Maltose [cytosol] + phosphate [cytosol] | several | 3.6.3.19 | - | -
MANTRtex: mannotriose (beta-1,4) diffusion extracellular to periplasm | mannotriose (beta-1,4) [extracellular space] <=> mannotriose (beta-1,4) [periplasm] | several | - | - | -
MANTRabcpp: mannotriose transport via ABC transporter, periplasmatic | ATP [cytosol] + H2O [cytosol] + mannotriose (beta-1,4) [periplasm] => ADP [cytosol] + H+ [cytosol] + mannotriose (beta-1,4) [cytosol] + phosphate [cytosol] | several | - | - | -
MANtex: D-Mannose diffusion extracellular to periplasm | D-Mannose [extracellular space] <=> D-Mannose [periplasm] | several | - | - | -
MANabcpp: mannose transport via ABC transporter, periplasmatic | ATP [cytosol] + H2O [cytosol] + D-Mannose [periplasm] => ADP [cytosol] + H+ [cytosol] + D-Mannose [cytosol] + phosphate [cytosol] | several | - | - | -
MDZGLCtex: Midazolam-Glucuronide diffusion extracellular to periplasm | Midazolam-Glucuronide [extracellular space] <=> Midazolam-Glucuronide [periplasm] | several | - | - | -
MDZ_GLCtex: Midazolam Glucuronide diffusion extracellular to periplasm | Midazolam Glucuronide [extracellular space] <=> Midazolam Glucuronide [periplasm] | several | - | - | -
MDZtex: Midazolam diffusion extracellular to periplasm | Midazolam [extracellular space] <=> Midazolam [periplasm] | several | - | - | -
MELIBtex: Melibiose diffusion extracellular to periplasm | Melibiose [extracellular space] <=> Melibiose [periplasm] | several | - | - | -
MELIBabcpp: melibiose transport via ABC system (import), periplasmatic | ATP [cytosol] + H2O [cytosol] + Melibiose [periplasm] => ADP [cytosol] + H+ [cytosol] + Melibiose [cytosol] + phosphate [cytosol] | several | - | - | -
MET_Ltex: L-methionine diffusion extracellular to periplasm | L-methionine [extracellular space] <=> L-methionine [periplasm] | several | - | - | -
METt2rpp: L-methionine reversible transport via proton symport, periplasmatic | H+ [periplasm] + L-methionine [periplasm] <=> H+ [cytosol] + L-methionine [cytosol] | several | - | - | -
MG2tex: magnesium diffusion extracellular to periplasm | magnesium [extracellular space] <=> magnesium [periplasm] | several | - | - | -
MG2abcpp: magnesium transport via ABC system, periplasmatic | ATP [cytosol] + H2O [cytosol] + magnesium [periplasm] => ADP [cytosol] + H+ [cytosol] + magnesium [cytosol] + phosphate [cytosol] | several | - | - | -
MGt5pp: magnesium transport in/out via permease (no H+), periplasmatic | magnesium [cytosol] <=> magnesium [periplasm] | several | - | - | -
MISO_GLCtex: Misonidazole Glucuronide diffusion extracellular to periplasm | Misonidazole Glucuronide [extracellular space] <=> Misonidazole Glucuronide [periplasm] | several | - | - | -
MISOtex: Misonidazole diffusion extracellular to periplasm | Misonidazole [extracellular space] <=> Misonidazole [periplasm] | several | - | - | -
MK8tpp: Menaquinone Secretion/ Uptake (Menaquinone 8), periplasmatic | Menaquinone 8 [cytosol] <=> Menaquinone 8 [periplasm] | several | - | - | -
MQN8tex: Menaquinone 8 diffusion extracellular to periplasm | Menaquinone 8 [extracellular space] <=> Menaquinone 8 [periplasm] | several | - | - | -
MN2tex: Mn2+ diffusion extracellular to periplasm | Mn2+ [extracellular space] <=> Mn2+ [periplasm] | several | - | - | -
MNt2pp: manganese transport in via proton symport, periplasmatic | H+ [periplasm] + Mn2+ [periplasm] => H+ [cytosol] + Mn2+ [cytosol] | several | - | - | -
MQN7tepp: Menaquinone 7 secretion, periplasmatic | Menaquinone 7 [cytosol] => Menaquinone 7 [periplasm] | several | - | - | -
MQN7tex: Menaquinone 7 diffusion extracellular to periplasm | Menaquinone 7 [extracellular space] <=> Menaquinone 7 [periplasm] | several | - | - | -
MRPHN_3GLCtex: Morphine 3-Glucuronide diffusion extracellular to periplasm | Morphine 3-Glucuronide [extracellular space] <=> Morphine 3-Glucuronide [periplasm] | several | - | - | -
MRPHN_6GLCtex: Morphine 6-Glucuronide diffusion extracellular to periplasm | Morphine 6-Glucuronide [extracellular space] <=> Morphine 6-Glucuronide [periplasm] | several | - | - | -
MRPHNtex: Morphine diffusion extracellular to periplasm | Morphine [extracellular space] <=> Morphine [periplasm] | several | - | - | -
MTZ_GLCtex: Metronidazole Beta-D-Glucuronide diffusion extracellular to periplasm | Metronidazole Beta-D-Glucuronide [extracellular space] <=> Metronidazole Beta-D-Glucuronide [periplasm] | several | - | - | -
MTZtex: Metronidazole diffusion extracellular to periplasm | Metronidazole [extracellular space] <=> Metronidazole [periplasm] | several | - | - | -
NA1tex: Sodium diffusion extracellular to periplasm | Sodium [extracellular space] <=> Sodium [periplasm] | several | - | - | -
NACt2rpp: Nicotinic acid transport by proton symport reversible, periplasmatic | H+ [cytosol] + Nicotinate [cytosol] <=> H+ [periplasm] + Nicotinate [periplasm] | several | - | - | -
NACtex: Nicotinate diffusion extracellular to periplasm | Nicotinate [extracellular space] <=> Nicotinate [periplasm] | several | - | - | -
NAt3_1pp: Sodium Proton Antiporter (H:Na Is 1:1), periplasmatic | H+ [periplasm] + Sodium [cytosol] <=> H+ [cytosol] + Sodium [periplasm] | several | - | - | -
NCHLPHNCLtex: Nitrosochloramphenicol diffusion extracellular to periplasm | Nitrosochloramphenicol [extracellular space] <=> Nitrosochloramphenicol [periplasm] | several | - | - | -
tNCAPpp: Nitrosochloramphenicol transport, reversible, hypothetical reaction, periplasmatic | Nitrosochloramphenicol [periplasm] <=> Nitrosochloramphenicol [cytosol] | several | - | - | -
NEOPRONTtex: Neoprontosil diffusion extracellular to periplasm | Neoprontosil [extracellular space] <=> Neoprontosil [periplasm] | several | - | - | -
NEOPRONTt2rpp: Neoprontosil transport via proton symport, periplasmatic | H+ [periplasm] + Neoprontosil [periplasm] <=> H+ [cytosol] + Neoprontosil [cytosol] | several | - | - | -
NH4tbpp: Transport of Ammonium ion, periplasmatic | Ammonium [periplasm] <=> Ammonium [cytosol] | several | - | - | -
NH4tex: Ammonium diffusion extracellular to periplasm | Ammonium [extracellular space] <=> Ammonium [periplasm] | several | - | - | -
NO2tex: Nitrite diffusion extracellular to periplasm | Nitrite [extracellular space] <=> Nitrite [periplasm] | several | - | - | -
NSLDP_M5_GLCtex: Nisoldipine (M5) Glucuronide diffusion extracellular to periplasm | Nisoldipine (M5) Glucuronide [extracellular space] <=> Nisoldipine (M5) Glucuronide [periplasm] | several | - | - | -
NSLDP_M5tex: Nisoldipine (M5) diffusion extracellular to periplasm | Nisoldipine (M5) [extracellular space] <=> Nisoldipine (M5) [periplasm] | several | - | - | -
NVERP_GLCtex: Norverapamil Glucuronide diffusion extracellular to periplasm | Norverapamil Glucuronide [extracellular space] <=> Norverapamil Glucuronide [periplasm] | several | - | - | -
NVERPtex: Norverapamil diffusion extracellular to periplasm | Norverapamil [extracellular space] <=> Norverapamil [periplasm] | several | - | - | -
NZPtex: Nitrazepam, Benzalin, Neozepam diffusion extracellular to periplasm | Nitrazepam, Benzalin, Neozepam [extracellular space] <=> Nitrazepam, Benzalin, Neozepam [periplasm] | several | - | - | -
tNZPpp: Nitrazepam transport, reversible, hypothetical reaction, periplasmatic | Nitrazepam, Benzalin, Neozepam [periplasm] <=> Nitrazepam, Benzalin, Neozepam [cytosol] | several | - | - | -
N_OH_PHTN_GLCtex: N-Hydroxylated Phenacetin Glucuronide diffusion extracellular to periplasm | N-Hydroxylated Phenacetin Glucuronide [extracellular space] <=> N-Hydroxylated Phenacetin Glucuronide [periplasm] | several | - | - | -
N_OH_PHTNtex: N-Hydroxylated Phenacetin diffusion extracellular to periplasm | N-Hydroxylated Phenacetin [extracellular space] <=> N-Hydroxylated Phenacetin [periplasm] | several | - | - | -
O2tex: O2 diffusion extracellular to periplasm | O2 [extracellular space] <=> O2 [periplasm] | several | - | - | -
O2tpp: O2 Transport (Diffusion), periplasmatic | O2 [periplasm] <=> O2 [cytosol] | several | - | - | -
ODSM_EGLTMN_GLCtex: O-Desmethylepigalantamine Glucuronide diffusion extracellular to periplasm | O-Desmethylepigalantamine Glucuronide [extracellular space] <=> O-Desmethylepigalantamine Glucuronide [periplasm] | several | - | - | -
ODSM_EGLTMNtex: O-Desmethylepigalantamine diffusion extracellular to periplasm | O-Desmethylepigalantamine [extracellular space] <=> O-Desmethylepigalantamine [periplasm] | several | - | - | -
ODSM_GLTMN_GLCtex: O-Desmethylgalantamine Glucuronide diffusion extracellular to periplasm | O-Desmethylgalantamine Glucuronide [extracellular space] <=> O-Desmethylgalantamine Glucuronide [periplasm] | several | - | - | -
ODSM_GLTMNtex: O-Desmethylgalantamine diffusion extracellular to periplasm | O-Desmethylgalantamine [extracellular space] <=> O-Desmethylgalantamine [periplasm] | several | - | - | -
OH_ETR_GLCtex: Etravarine Monohydroxylated Glucuronide (M7) diffusion extracellular to periplasm | Etravarine Monohydroxylated Glucuronide (M7) [extracellular space] <=> Etravarine Monohydroxylated Glucuronide (M7) [periplasm] | several | - | - | -
OH_ETRtex: Etravarine Monohydroxylated (M1, M2, M3) diffusion extracellular to periplasm | Etravarine Monohydroxylated (M1, M2, M3) [extracellular space] <=> Etravarine Monohydroxylated (M1, M2, M3) [periplasm] | several | - | - | -
OH_PBL_GLCtex: Phenobarbital O-Glucuronide diffusion extracellular to periplasm | Phenobarbital O-Glucuronide [extracellular space] <=> Phenobarbital O-Glucuronide [periplasm] | several | - | - | -
OH_PBLtex: P-Hydroxyphenobarbital diffusion extracellular to periplasm | P-Hydroxyphenobarbital [extracellular space] <=> P-Hydroxyphenobarbital [periplasm] | several | - | - | -
OLSAtex: Olsalazine diffusion extracellular to periplasm | Olsalazine [extracellular space] <=> Olsalazine [periplasm] | several | - | - | -
OLSAt2rpp: Olsalazine transport via proton symport, periplasmatic | H+ [periplasm] + Olsalazine [periplasm] <=> H+ [cytosol] + Olsalazine [cytosol] | several | - | - | -
PACtex: phenylacetate diffusion extracellular to periplasm | phenylacetate [extracellular space] <=> phenylacetate [periplasm] | several | - | - | -
PACt2rpp: phenylacetate transport in via proton symporter, periplasmatic | H+ [periplasm] + phenylacetate [periplasm] <=> H+ [cytosol] + phenylacetate [cytosol] | several | - | - | -
PBtex: Lead diffusion extracellular to periplasm | Lead [extracellular space] <=> Lead [periplasm] | several | - | - | -
PBtpp: Lead (Pb+2) ABC transporter, periplasmatic | ATP [cytosol] + H2O [cytosol] + Lead [cytosol] => ADP [cytosol] + H+ [cytosol] + Lead [periplasm] + phosphate [cytosol] | several | - | - | -
PCRESOLtex: p-Cresol diffusion extracellular to periplasm | p-Cresol [extracellular space] <=> p-Cresol [periplasm] | several | - | - | -
PCRESOLt2rpp: p-cresol transport via proton symport, periplasmatic | H+ [periplasm] + p-Cresol [periplasm] <=> H+ [cytosol] + p-Cresol [cytosol] | several | - | - | -
PHEMEtex: Protoheme diffusion extracellular to periplasm | Protoheme [extracellular space] <=> Protoheme [periplasm] | several | - | - | -
HEMEtipp: Heme transport via ABC system, periplasmatic | ATP [cytosol] + H2O [cytosol] + Protoheme [periplasm] => ADP [cytosol] + H+ [cytosol] + Protoheme [cytosol] + phosphate [cytosol] | several | - | - | -
PHE_Ltex: L-phenylalanine diffusion extracellular to periplasm | L-phenylalanine [extracellular space] <=> L-phenylalanine [periplasm] | several | - | - | -
PHEt2rpp: L-phenylalanine reversible transport via proton symport, periplasmatic | H+ [periplasm] + L-phenylalanine [periplasm] <=> H+ [cytosol] + L-phenylalanine [cytosol] | several | - | - | -
PHPPA_GLCtex: 3-(3-Hydroxyphenyl)Propionate Glucuronide diffusion extracellular to periplasm | 3-(3-Hydroxyphenyl)Propionate Glucuronide [extracellular space] <=> 3-(3-Hydroxyphenyl)Propionate Glucuronide [periplasm] | several | - | - | -
PHPPAtex: p-hydroxyphenylpropionic acid diffusion extracellular to periplasm | p-hydroxyphenylpropionic acid [extracellular space] <=> p-hydroxyphenylpropionic acid [periplasm] | several | - | - | -
PHTN_GLCtex: Phenacetin Glucuronide diffusion extracellular to periplasm | Phenacetin Glucuronide [extracellular space] <=> Phenacetin Glucuronide [periplasm] | several | - | - | -
PIMEtex: Pimelate diffusion extracellular to periplasm | Pimelate [extracellular space] <=> Pimelate [periplasm] | several | - | - | -
PIMEtrpp: pimelate transport via diffusion, reversible, periplasmatic | Pimelate [periplasm] <=> Pimelate [cytosol] | several | - | - | -
PIabcpp: phosphate transport via ABC system, periplasmatic | ATP [cytosol] + H2O [cytosol] + phosphate [periplasm] => ADP [cytosol] + H+ [cytosol] + 2 phosphate [cytosol] | several | - | - | -
PIt6bipp: PIt6b irreversible, periplasmatic | H+ [periplasm] + phosphate [periplasm] => H+ [cytosol] + phosphate [cytosol] | several | - | - | -
PIt7irpp: PIt7ir, periplasmatic | 3 Sodium [periplasm] + phosphate [periplasm] => 3 Sodium [cytosol] + phosphate [cytosol] | several | - | - | -
PItex: hydrogenphosphate diffusion extracellular to periplasm | phosphate [extracellular space] <=> phosphate [periplasm] | several | - | - | -
PPAt2rpp: Propionate transport via proton symport reversible, periplasmatic | H+ [cytosol] + Propionate [cytosol] <=> H+ [periplasm] + Propionate [periplasm] | several | - | - | -
PPAtex: propionate diffusion extracellular to periplasm | Propionate [extracellular space] <=> Propionate [periplasm] | several | - | - | -
PPIt2epp: Diphosphate export via proton symport, periplasmatic | H+ [cytosol] + Diphosphate [cytosol] => H+ [periplasm] + Diphosphate [periplasm] | several | - | - | -
PPItex: Diphosphate diffusion extracellular to periplasm | Diphosphate [extracellular space] <=> Diphosphate [periplasm] | several | - | - | -
PROB_GLCtex: Probenecid Acyl Beta-D-Glucuronide diffusion extracellular to periplasm | Probenecid Acyl Beta-D-Glucuronide [extracellular space] <=> Probenecid Acyl Beta-D-Glucuronide [periplasm] | several | - | - | -
PROBtex: Probenecid diffusion extracellular to periplasm | Probenecid [extracellular space] <=> Probenecid [periplasm] | several | - | - | -
PRONT_GLCtex: Prontosil Glucuronide diffusion extracellular to periplasm | Prontosil Glucuronide [extracellular space] <=> Prontosil Glucuronide [periplasm] | several | - | - | -
PRONTtex: Prontosil diffusion extracellular to periplasm | Prontosil [extracellular space] <=> Prontosil [periplasm] | several | - | - | -
PRONTt2rpp: Prontosil transport via proton symport, periplasmatic | H+ [periplasm] + Prontosil [periplasm] <=> H+ [cytosol] + Prontosil [cytosol] | several | - | - | -
PROPL_GLCtex: Propranolol Glucuronide diffusion extracellular to periplasm | Propranolol Glucuronide [extracellular space] <=> Propranolol Glucuronide [periplasm] | several | - | - | -
PROPLtex: Propranolol diffusion extracellular to periplasm | Propranolol [extracellular space] <=> Propranolol [periplasm] | several | - | - | -
PRO_Ltex: L-proline diffusion extracellular to periplasm | L-proline [extracellular space] <=> L-proline [periplasm] | several | - | - | -
PROt4rpp: proline transporter, periplasmatic | Sodium [periplasm] + L-proline [periplasm] <=> Sodium [cytosol] + L-proline [cytosol] | several | - | - | -
PRX_MII_GLCtex: Paroxetine Mii Glucuronide diffusion extracellular to periplasm | Paroxetine Mii Glucuronide [extracellular space] <=> Paroxetine Mii Glucuronide [periplasm] | several | - | - | -
PRX_MIItex: Paroxetine Mii diffusion extracellular to periplasm | Paroxetine Mii [extracellular space] <=> Paroxetine Mii [periplasm] | several | - | - | -
PRX_MI_GLCtex: Paroxetine Mi Glucuronide diffusion extracellular to periplasm | Paroxetine Mi Glucuronide [extracellular space] <=> Paroxetine Mi Glucuronide [periplasm] | several | - | - | -
PRX_MItex: Paroxetine Mi diffusion extracellular to periplasm | Paroxetine Mi [extracellular space] <=> Paroxetine Mi [periplasm] | several | - | - | -